Bacterial secretion system - Actinomyces sp. oral taxon 897
KEGG pathway acto03070
Organism: Actinomyces sp. oral taxon 897 (Prokaryotes > Bacteria > Actinomycetota > Actinomyces)
The steps and any description are KEGG's general ones. This genome's genes are matched to them by orthology.
Class: Environmental Information Processing > Membrane transport

## Genes
- secD (C3V41_04140): protein translocase subunit SecD [K03072]
- C3V41_04135: protein translocase subunit SecF [K03074]
- C3V41_07135: preprotein translocase subunit SecE [K03073]
- C3V41_03345: preprotein translocase subunit SecG [K03075]
- C3V41_06650: preprotein translocase subunit SecY [K03076]
- C3V41_04145: preprotein translocase subunit YajC [K03210]
- C3V41_09360: membrane protein insertase YidC [K03217]
- C3V41_05350: preprotein translocase subunit SecA [K03070; EC 7.4.2.8]
- C3V41_12370: signal recognition particle-docking protein FtsY [K03110]
- C3V41_12400: signal recognition particle protein [K03106; EC 3.6.5.4]
- C3V41_03110: twin-arginine translocase TatA/TatE family subunit [K03116]
- tatC (C3V41_03105): twin-arginine translocase subunit TatC [K03118]
